Pathway: Degradation of aromatic compounds - Candidatus Lucifugimonas marina
KEGG pathway lmaj01220
Organism: Candidatus Lucifugimonas marina (Prokaryotes > Bacteria > Chloroflexota > Lucifugimonas)
Projected from a reference pathway through KEGG orthologs, so not all of it need apply to this organism.
Only part of this genome's gene assignments is listed here.
Class: Pathway map

Microorganisms are known to be capable of degrading diverse chemical substances including man-made chemicals in the environment that are mostly aromatic compounds. This diagram illustrates combination patterns of reaction modules for biodegradation of aromatic compounds, consisting of three main types of ring dihydroxylation modules, followed by meta- or ortho-cleavage modules, together with an optional preprocessing module for converting methyl group to carboxyl group on the aromatic ring.

## Reactions
  epsilon-Caprolactone => 6-Hydroxyhexanoic acid. epsilon-Caprolactone + H2O <=> 6-Hydroxyhexanoic acid (R03751, EC 3.1.1.17). Catalysed by gluconolactonase: GKN94_11280.
  3-Hydroxy-5,9,17-trioxo-4,5:9,10-disecoandrosta-1(10),2-dien-4-oate => 3-[(3aS,4S,7aS)-7a-Methyl-1,5-dioxo-octahydro-1H-inden-4-yl]propanoate. 3-Hydroxy-5,9,17-trioxo-4,5:9,10-disecoandrosta-1(10),2-dien-4-oate + H2O <=> 3-[(3aS,4S,7aS)-7a-Methyl-1,5-dioxo-octahydro-1H-inden-4-yl]propanoate + (2Z,4Z)-2-Hydroxyhexa-2,4-dienoate (R09883, EC 3.7.1.17). Catalysed by 4,5:9,10-diseco-3-hydroxy-5,9,17-trioxoandrosta-1(10),2-diene-4-oate hydrolase: GKN94_12655.
